One subsystem of CHCC4895 (Chrats-Melkonian/mi_cheese), a genome-scale metabolic model of an organism or community that the file does not name: 3 reactions and 3 genes.
The model file names no subsystems; reactions are grouped by the subsystem or pathway that their identifiers have in BiGG, VMH, KEGG or MetaCyc, so a group may be only a fragment of its pathway.

1. L-alanine dehydrogenase, EC 1.4.1.1
   L-Alanine + H2O + NAD+ -> H+ + NADH + Ammonium + Pyruvate  (cytosol)
   Genes: CHCC4895_ID_11_124

2. Pyridoxal-5-phosphate synthase
   Glyceraldehyde 3-phosphate + L-Glutamine + Alpha-D-Ribose 5-phosphate -> L-Glutamate + H+ + 3 H2O + Phosphate + Pyridoxal 5'-phosphate  (cytosol)

3. Ornithine transacetylase, EC 2.3.1.35
   N2-Acetyl-L-ornithine + L-Glutamate <-> N-Acetyl-L-glutamate + Ornithine  (cytosol)
   Genes: CHCC4895_ID_11_126 or CHCC4895_ID_3_81

Genes: CHCC4895_ID_11_124, CHCC4895_ID_11_126, CHCC4895_ID_3_81

Subsystem: Amino Acid Metabolism